A KEGG organism pathway
Organism: Arthrobacter sp. NyZ413 (Prokaryotes > Bacteria > Actinomycetota > Arthrobacter)
Projected from a reference pathway through KEGG orthologs, so not all of it need apply to this organism.

## Reaction sequence 1
1. L-Glutamyl-tRNA(Glu) => (S)-4-Amino-5-oxopentanoate. L-Glutamyl-tRNA(Glu) + NADPH + H+ <=> (S)-4-Amino-5-oxopentanoate + tRNA(Glu) + NADP+ (R04109, EC 1.2.1.70). Catalysed by glutamyl-tRNA reductase: ABCW42_14475.
2. (S)-4-Amino-5-oxopentanoate => 5-Aminolevulinate. 5-Aminolevulinate <=> (S)-4-Amino-5-oxopentanoate (R02272, EC 5.4.3.8). Catalysed by glutamate-1-semialdehyde 2,1-aminomutase: ABCW42_03510, hemL (ABCW42_14430).
3. 5-Aminolevulinate => Porphobilinogen. 2 5-Aminolevulinate <=> Porphobilinogen + 2 H2O (R00036, EC 4.2.1.24). Catalysed by porphobilinogen synthase: hemB (ABCW42_14440).
4. Porphobilinogen => Hydroxymethylbilane. 4 Porphobilinogen + H2O <=> Hydroxymethylbilane + 4 Ammonia (R00084, EC 2.5.1.61). Catalysed by hydroxymethylbilane synthase: hemC (ABCW42_14450).
5. Hydroxymethylbilane => Uroporphyrinogen III. Hydroxymethylbilane <=> Uroporphyrinogen III + H2O (R03165, EC 4.2.1.75). Catalysed by uroporphyrinogen-III synthase: ABCW42_06440; uroporphyrinogen III methyltransferase / synthase: ABCW42_14445.
6. Uroporphyrinogen III => Coproporphyrinogen III. Uroporphyrinogen III <=> Coproporphyrinogen III + 4 CO2 (R03197, EC 4.1.1.37). Catalysed by uroporphyrinogen decarboxylase: hemE (ABCW42_14470).
7. Coproporphyrinogen III => Coproporphyrin III. Coproporphyrinogen III + 3 Oxygen <=> Coproporphyrin III + 3 Hydrogen peroxide (R04178, EC 1.3.3.15). Catalysed by protoporphyrinogen/coproporphyrinogen III oxidase: hemG (ABCW42_14465).
8. Coproporphyrin III => Fe-coproporphyrin III. Fe-coproporphyrin III + 2 H+ <=> Coproporphyrin III + Fe2+ (R11329, EC 4.99.1.9). Catalysed by protoporphyrin/coproporphyrin ferrochelatase: ABCW42_14455.
9. Fe-coproporphyrin III => Heme. Fe-coproporphyrin III + 2 Hydrogen peroxide <=> Heme + 2 CO2 + 4 H2O (R11522, EC 1.3.98.5). Catalysed by hydrogen peroxide-dependent heme synthase: hemQ (ABCW42_14460).

## Reaction sequence 2
1. L-Glutamyl-tRNA(Glu) => (S)-4-Amino-5-oxopentanoate. Reaction R04109 (ABCW42_14475), as in step 1 of reaction sequence 1.
2. (S)-4-Amino-5-oxopentanoate => 5-Aminolevulinate. Reaction R02272 (ABCW42_03510, hemL), as in step 2 of reaction sequence 1.
3. 5-Aminolevulinate => Porphobilinogen. Reaction R00036 (hemB), as in step 3 of reaction sequence 1.
4. Porphobilinogen => Hydroxymethylbilane. Reaction R00084 (hemC), as in step 4 of reaction sequence 1.
5. Hydroxymethylbilane => Uroporphyrinogen III. Reaction R03165 (ABCW42_06440, ABCW42_14445), as in step 5 of reaction sequence 1.
6. Uroporphyrinogen III => Precorrin 2. 2 S-Adenosyl-L-methionine + Uroporphyrinogen III <=> 2 S-Adenosyl-L-homocysteine + Precorrin 2 (R03194, EC 2.1.1.107). Catalysed by uroporphyrin-III C-methyltransferase / precorrin-2 dehydrogenase / sirohydrochlorin ferrochelatase: cobA (ABCW42_16160); uroporphyrin-III C-methyltransferase: cobA (ABCW42_06445); uroporphyrinogen III methyltransferase / synthase: ABCW42_14445.
7. Precorrin 2 => Sirohydrochlorin. Precorrin 2 + NAD+ <=> Sirohydrochlorin + NADH + H+ (R03947, EC 1.3.1.76). Catalysed by uroporphyrin-III C-methyltransferase / precorrin-2 dehydrogenase / sirohydrochlorin ferrochelatase: cobA.
8. Sirohydrochlorin => Siroheme. Siroheme + 2 H+ <=> Fe2+ + Sirohydrochlorin (R02864, EC 4.99.1.4). Catalysed by uroporphyrin-III C-methyltransferase / precorrin-2 dehydrogenase / sirohydrochlorin ferrochelatase: cobA.

## Reaction sequence 3 (genes listed for only part of it)
1. L-Glutamate => L-Glutamyl-tRNA(Glu). tRNA(Glu) + L-Glutamate + ATP <=> L-Glutamyl-tRNA(Glu) + Diphosphate + AMP (R05578, EC 6.1.1.17). Catalysed by glutamyl-tRNA synthetase: gltX (ABCW42_13220), gluQRS (ABCW42_19155).
2. L-Glutamyl-tRNA(Glu) => (S)-4-Amino-5-oxopentanoate. Reaction R04109 (ABCW42_14475), as in step 1 of reaction sequence 1.
3. (S)-4-Amino-5-oxopentanoate => 5-Aminolevulinate. Reaction R02272 (ABCW42_03510, hemL), as in step 2 of reaction sequence 1.
4. 5-Aminolevulinate => Porphobilinogen. Reaction R00036 (hemB), as in step 3 of reaction sequence 1.
5. Porphobilinogen => Hydroxymethylbilane. Reaction R00084 (hemC), as in step 4 of reaction sequence 1.
6. Hydroxymethylbilane => Uroporphyrinogen III. Reaction R03165 (ABCW42_06440, ABCW42_14445), as in step 5 of reaction sequence 1.
7. Uroporphyrinogen III => Coproporphyrinogen III. Reaction R03197 (hemE), as in step 6 of reaction sequence 1.
8. Coproporphyrinogen III => Protoporphyrinogen IX. Reaction R03220 or R06895. No gene is listed for this step.
9. Protoporphyrinogen IX => Protoporphyrin. Protoporphyrinogen IX + 3 Oxygen <=> Protoporphyrin + 3 Hydrogen peroxide (R03222, EC 1.3.3.4). Catalysed by protoporphyrinogen/coproporphyrinogen III oxidase: hemG. Alternatively: Protoporphyrinogen IX + 3 Quinone <=> Protoporphyrin + 3 Hydroquinone (R09489, EC 1.3.5.3). Catalysed by menaquinone-dependent protoporphyrinogen oxidase: ABCW42_09105, ABCW42_09300.
10. Protoporphyrin => Heme. Protoporphyrin + Fe2+ <=> Heme + 2 H+ (R00310, EC 4.98.1.1). Catalysed by protoporphyrin/coproporphyrin ferrochelatase: ABCW42_14455.

## Further reactions
- Uroporphyrinogen I => Coproporphyrinogen I. Uroporphyrinogen I <=> Coproporphyrinogen I + 4 CO2 (R04972, EC 4.1.1.37). Catalysed by uroporphyrinogen decarboxylase: hemE.
- Bilirubin beta-diglucuronide => D-Urobilinogen. Bilirubin beta-diglucuronide + 2 H2O + 3 Reduced acceptor <=> D-Urobilinogen + 2 D-Glucuronate + 3 Acceptor (R04979, EC 3.2.1.31). Catalysed by beta-glucuronidase: uidA (ABCW42_14950).
- Heme => Heme O. Heme + H2O + trans,trans-Farnesyl diphosphate <=> Heme O + Diphosphate (R07411, EC 2.5.1.141). Catalysed by heme o synthase: ABCW42_11880.
- Heme O => Heme A. Heme O + H2O + 2 Acceptor <=> Heme A + 2 Reduced acceptor (R07412, EC 1.17.99.9). Catalysed by heme a synthase: ABCW42_11875.

Name of this pathway: Porphyrin metabolism - Arthrobacter sp. NyZ413
KEGG pathway artn00860
Class: Metabolism > Metabolism of cofactors and vitamins

Porphyrins are a group of chemical compounds with the backbone ring structure consisting of four linked pyrrole units. Metal complexes of porphyrins, as well as those of corrinoids with the one-carbon shorter ring structure, play important biological roles. They include iron-containing heme, magnesium-containing chlorophyll, nickel-containing coenzyme F430 and cobalt-containing cobamide (such as vitamin B12 coenzyme) as shown in this map.

## Modules complete in this genome
- Siroheme biosynthesis, glutamyl-tRNA => siroheme (M00846)
- Heme biosynthesis, bacteria, glutamyl-tRNA => coproporphyrin III => heme (M00926)
